nucleoside and nucleotide degradation (archaea) in an organism or community that the file does not name
Subsystem of filtered-Reactions.tbl (DriesClose/Validation-PaRMMoSaHN), a genome-scale metabolic model of an organism or community that the file does not name. It holds 13 reactions and 2 genes.

1. Adenosine:phosphate alpha-D-ribosyltransferase (rxn01138_c0), EC 2.4.2.1
   Phosphate + Adenosine ⇌ Adenine + Ribose 1-phosphate  (cytosol)
   Genes: BCPNCO_10610

2. Deoxyadenosine:orthophosphate ribosyltransferase (rxn01859_c0), EC 2.4.2.1
   Phosphate + Deoxyadenosine ⇌ Adenine + deoxyribose-1-phosphate  (cytosol)
   Genes: BCPNCO_10610

3. Deoxyguanosine:orthophosphate ribosyltransferase (rxn01446_c0), EC 2.4.2.2, 2.4.2.4
   Phosphate + Deoxyguanosine ⇌ Guanine + deoxyribose-1-phosphate  (cytosol)
   Genes: BCPNCO_08025 or BCPNCO_10610

4. guanosine:phosphate alpha-D-ribosyltransferase (rxn01548_c0), EC 2.4.2.1
   Phosphate + Guanosine ⇌ Ribose 1-phosphate + Guanine  (cytosol)
   Genes: BCPNCO_10610

5. inosine:phosphate alpha-D-ribosyltransferase (rxn01358_c0), EC 2.4.2.1
   Phosphate + Inosine ⇌ Ribose 1-phosphate + HYXN  (cytosol)
   Genes: BCPNCO_10610

6. Deoxyinosine:orthophosphate ribosyltransferase (rxn01985_c0), EC 2.4.2.2, 2.4.2.4
   Phosphate + Deoxyinosine ⇌ HYXN + deoxyribose-1-phosphate  (cytosol)
   Genes: BCPNCO_08025 or BCPNCO_10610

7. deoxyuridine:orthophosphate 2-deoxy-D-ribosyltransferase (rxn01799_c0), EC 2.4.2.2, 2.4.2.4
   Phosphate + Deoxyuridine ⇌ Uracil + deoxyribose-1-phosphate  (cytosol)
   Genes: BCPNCO_08025 or BCPNCO_10610

8. Uridine:phosphate alpha-D-ribosyltransferase (rxn01366_c0), EC 2.4.2.2, 2.4.2.3
   Phosphate + Uridine ⇌ Uracil + Ribose 1-phosphate  (cytosol)
   Genes: BCPNCO_08025

9. purine-nucleoside:phosphate ribosyltransferase (rxn01684_c0), EC 2.4.2.1
   Phosphate + Nebularine ⇌ Ribose 1-phosphate + Purine  (cytosol)
   Genes: BCPNCO_10610

10. 5-fluorouridine:phosphate alpha-D-ribosyltransferase (rxn11757_c0), EC 2.4.2.2, 2.4.2.3
   Ribose 1-phosphate + 5-FU ⇌ Phosphate + 5-Fluorouridine  (cytosol)
   Genes: BCPNCO_08025

11. N-Ribosylnicotinamide:orthophosphate ribosyltransferase (rxn01646_c0), EC 2.4.2.1
   Phosphate + N-Ribosylnicotinamide → H+ + Ribose 1-phosphate + Nicotinamide  (cytosol)
   Genes: BCPNCO_10610

12. Nicotinate D-ribonucleoside:orthophosphate ribosyltransferase (rxn01647_c0), EC 2.4.2.1
   Phosphate + Nicotinate D-ribonucleoside → H+ + Ribose 1-phosphate + Niacin  (cytosol)
   Genes: BCPNCO_10610

13. Xanthosine:orthophosphate ribosyltransferase (rxn01649_c0), EC 2.4.2.1
   Phosphate + Xanthosine → Ribose 1-phosphate + XAN  (cytosol)
   Genes: BCPNCO_10610